Glutathione metabolism in Alicycliphilus denitrificans K601
Subsystem of KBase model GCF_000204645.1, a genome-scale metabolic model of Alicycliphilus denitrificans K601. It holds 6 reactions and 12 genes.
The model file names no subsystems; reactions are grouped by the subsystem or pathway that their identifiers have in BiGG, VMH, KEGG or MetaCyc, so a group may be only a fragment of its pathway.

1. gamma-L-Glutamyl-L-cysteine:glycine ligase (ADP-forming) (rxn00351_c0), EC 6.3.2.3
   ATP + Glycine + gamma-Glutamylcysteine => ADP + Phosphate + GSH + H+  (cytosol)
   Genes: ALIDE2_RS22075

2. Glutathione:hydrogen-peroxide oxidoreductase (rxn00205_c0), EC 1.11.1.9
   H2O2 + 2 GSH => 2 H2O + Oxidized glutathione  (cytosol)
   Genes: ALIDE2_RS14840

3. glutathione:NADP+ oxidoreductase (rxn00086_c0), EC 1.6.4.2, 1.8.1.7
   NADP + 2 GSH <=> NADPH + H+ + Oxidized glutathione  (cytosol)
   Genes: ALIDE2_RS11070

4. glutathione gamma-glutamylaminopeptidase (rxn00350_c0), EC 2.3.2.2, 3.4.19.13
   H2O + GSH <=> L-Glutamate + Cys-Gly  (cytosol)
   Genes: ALIDE2_RS21715 and ALIDE2_RS06765 and ALIDE2_RS23215 and ALIDE2_RS17440

5. L-Glutamate:L-cysteine gamma-ligase (ADP-forming) (rxn00646_c0), EC 6.3.2.2
   ATP + L-Glutamate + L-Cysteine => ADP + Phosphate + H+ + gamma-Glutamylcysteine  (cytosol)
   Genes: ALIDE2_RS11265

6. L-cysteinylglycine dipeptidase (rxn00650_c0), EC 3.4.11.1, 3.4.11.2, 3.4.11.23
   H2O + Cys-Gly <=> Glycine + L-Cysteine  (cytosol)
   Genes: ALIDE2_RS14550 or ALIDE2_RS11765 or ALIDE2_RS17055 or ALIDE2_RS23505 or ALIDE2_RS23505